One subsystem of AGORA 1.03 Escherichia sp. 4_1_40B, a genome-scale metabolic model of Escherichia sp. 4_1_40B: 11 reactions and 7 genes.

- ATP + 5-Phospho-alpha-D-ribose 1-diphosphate → Diphosphate + 1-(5-Phosphoribosyl)-ATP in the cytosol. ATP phosphoribosyltransferase (EC 2.4.2.17), encoded by 457401.3.peg.2480.
- H2O + 1-(5-Phosphoribosyl)-ATP → H+ + Diphosphate + 1-(5-Phosphoribosyl)-AMP in the cytosol. phosphoribosyl-ATP pyrophosphatase (EC 3.6.1.31), encoded by 457401.3.peg.2473.
- H2O + 1-(5-Phosphoribosyl)-AMP → 1-(5-Phosphoribosyl)-5-[(5-phosphoribosylamino)methylideneamino]imidazole-4-carboxamide in the cytosol. phosphoribosyl-AMP cyclohydrolase (EC 3.5.4.19), encoded by 457401.3.peg.2473.
- 1-(5-Phosphoribosyl)-5-[(5-phosphoribosylamino)methylideneamino]imidazole-4-carboxamide ⇌ 5-[(5-phospho-1-deoxyribulos-1-ylamino)methylideneamino]-1-(5-phosphoribosyl)imidazole-4-carboxamide in the cytosol. 1-(5-phosphoribosyl)-5-[(5-phosphoribosylamino)methylideneamino)imidazole-4-carboxamide isomerase (EC 5.3.1.16), encoded by 457401.3.peg.2475.
- L-glutamine + 5-[(5-phospho-1-deoxyribulos-1-ylamino)methylideneamino]-1-(5-phosphoribosyl)imidazole-4-carboxamide → 5-Amino-1-(5-Phospho-D-ribosyl)imidazole-4-carboxamide + D-erythro-1-(Imidazol-4-yl)glycerol 3-phosphate + L-glutamate(1-) + H+ in the cytosol. Imidazole-glycerol-3-phosphate synthase (EC 2.4.2.-, 4.1.3.-, 4.3.2.), encoded by 457401.3.peg.2476.
- D-erythro-1-(Imidazol-4-yl)glycerol 3-phosphate → H2O + 3-(Imidazol-4-yl)-2-oxopropyl phosphate in the cytosol. imidazoleglycerol-phosphate dehydratase (EC 4.2.1.19), encoded by 457401.3.peg.2477.
- 2-Oxoglutarate + L-Histidinol phosphate ⇌ L-glutamate(1-) + 3-(Imidazol-4-yl)-2-oxopropyl phosphate in the cytosol. Histidinol-phosphate aminotransferase (EC 2.6.1.9), encoded by 457401.3.peg.2478.
- H2O + L-Histidinol phosphate → L-Histidinol + phosphate in the cytosol. histidinol-phosphatase (EC 3.1.3.15), encoded by 457401.3.peg.2477.
- H2O + L-Histidinol + 2 NAD+ → 3 H+ + L-histidine + 2 NADH in the cytosol. histidinol dehydrogenase (EC 1.1.1.23), encoded by 457401.3.peg.2479.
- L-Histidinol + NAD+ ⇌ H+ + L-Histidinal + NADH in the cytosol. L-histidinol:NAD+ oxidoreductase, encoded by 457401.3.peg.2479.
- H2O + L-Histidinal + NAD+ → 2 H+ + L-histidine + NADH in the cytosol. L-histidinal:NAD+ oxidoreductase, encoded by 457401.3.peg.2479.

Subsystem: Histidine metabolism